Cardiolipin Biosynthesis CL(18:0/18:1(9Z)/18:3(9Z,12Z,15Z)/20:0) (SMP0099137, PW100160)

Organism: Drosophila melanogaster
Category: Metabolic

Summary
Cardiolipin (CL) is an important component of the inner mitochondrial membrane where it constitutes about 20% of the total lipid composition. It is essential for the optimal function of numerous enzymes that are involved in mitochondrial energy metabolism (Wikipedia). Cardiolipin biosynthesis occurs mainly in the mitochondria, but there also exists an alternative synthesis route for CDP-diacylglycerol that takes place in the endoplasmic reticulum. This second route may supplement this pathway. All membrane-localized enzymes are coloured dark green in the image. First, dihydroxyacetone phosphate (or glycerone phosphate) from glycolysis is used by the cytosolic enzyme glycerol-3-phosphate dehydrogenase [NAD(+)] to synthesize sn-glycerol 3-phosphate. Second, the mitochondrial outer membrane enzyme glycerol-3-phosphate acyltransferase esterifies an acyl-group to the sn-1 position of sn-glycerol 3-phosphate to form 1-acyl-sn-glycerol 3-phosphate (lysophosphatidic acid or LPA). Third, the enzyme 1-acyl-sn-glycerol-3-phosphate acyltransferase converts LPA into phosphatidic acid (PA or 1,2-diacyl-sn-glycerol 3-phosphate) by esterifying an acyl-group to the sn-2 position of the glycerol backbone. PA is then transferred to the inner mitochondrial membrane to continue cardiolipin synthesis. Fourth, magnesium-dependent phosphatidate cytidylyltransferase catalyzes the conversion of PA into CDP-diacylglycerol. Fifth, CDP-diacylglycerol--glycerol-3-phosphate 3-phosphatidyltransferase synthesizes phosphatidylglycerophosphate (PGP). Sixth, phosphatidylglycerophosphatase and protein-tyrosine phosphatase dephosphorylates PGP to form phosphatidylglycerol (PG). Last, cardiolipin synthase catalyzes the synthesis of cardiolipin by transferring a phosphatidyl group from a second CDP-diacylglycerol to PG. It requires a divalent metal cation cofactor.

Proteins
Phosphatidate cytidylyltransferase (CdsA-RA, B6IDT4); BcDNA.GH07066 (mino, Q9Y137); 1-acyl-sn-glycerol-3-phosphate acyltransferase (Agpat1, Q9VYJ4); Glycerol-3-phosphate dehydrogenase [NAD(+)], cytoplasmic (Gpdh, Q9VML0); CDP-diacylglycerol--glycerol-3-phosphate 3-phosphatidyltransferase (PL D, Q9VE36); Phosphatidylglycerophosphatase and protein-tyrosine phosphatase 1 (PTPMT1, Q9VCI6); Probable cardiolipin synthase (CMP-forming) (CLS, Q9VBN4)

Metabolites
CDP-DG(18:0/18:1(9Z)); CDP-DG(18:3(9Z,12Z,15Z)/20:0); CL(18:0/18:1(9Z)/18:3(9Z,12Z,15Z)/20:0); Coenzyme A; Cytidine monophosphate; Cytidine triphosphate; Dihydroxyacetone phosphate; Glycerol 3-phosphate; Hydrogen Ion; LPA(18:0/0:0); NAD; NADH; Oleoyl-CoA; PA(18:0/18:1(9Z)); PG(18:0/18:1(9Z)); PGP(18:0/18:1(9Z)); Phosphate; Pyrophosphate; Stearoyl-CoA; Water

Reactions and transport
1. NADH + Dihydroxyacetone phosphate + Hydrogen Ion => NAD + Glycerol 3-phosphate; enzyme: Glycerol-3-phosphate dehydrogenase [NAD(+)], cytoplasmic (Gpdh)
2. Stearoyl-CoA + Glycerol 3-phosphate => Coenzyme A + LPA(18:0/0:0); enzyme: BcDNA.GH07066 (mino)
3. LPA(18:0/0:0) + Oleoyl-CoA => Coenzyme A + PA(18:0/18:1(9Z)); enzyme: 1-acyl-sn-glycerol-3-phosphate acyltransferase (Agpat1)
4. Transport: PA(18:0/18:1(9Z)) [Mitochondrial Outer Membrane] => PA(18:0/18:1(9Z)) [Mitochondrial Inner Membrane]
5. Cytidine triphosphate + PA(18:0/18:1(9Z)) => CDP-DG(18:0/18:1(9Z)) + Pyrophosphate; enzyme: Phosphatidate cytidylyltransferase (CdsA-RA); EC 2.7.7.41
6. CDP-DG(18:0/18:1(9Z)) + Glycerol 3-phosphate => Cytidine monophosphate + PGP(18:0/18:1(9Z)); enzyme: CDP-diacylglycerol--glycerol-3-phosphate 3-phosphatidyltransferase (PL D); EC 2.7.8.5
7. Water + PGP(18:0/18:1(9Z)) => PG(18:0/18:1(9Z)) + Phosphate; enzyme: Phosphatidylglycerophosphatase and protein-tyrosine phosphatase 1 (PTPMT1)
8. PG(18:0/18:1(9Z)) + CDP-DG(18:3(9Z,12Z,15Z)/20:0) => Cytidine monophosphate + CL(18:0/18:1(9Z)/18:3(9Z,12Z,15Z)/20:0); enzyme: Probable cardiolipin synthase (CMP-forming) (CLS)

Linked pathways
Glycolysis via Dihydroxyacetone phosphate